E. coli iJR904 (bioasp/meneco-pp): Oxidative Phosphorylation
Organism: an organism or community that the file does not name
22 reactions.
The model file names no subsystems; reactions are grouped by the subsystem or pathway that their identifiers have in BiGG, VMH, KEGG or MetaCyc, so a group may be only a fragment of its pathway.

reaction | equation | compartment | EC | gene rule | PMID
CRNBTCT: Gamma-butyrobetainyl-CoA: carnitine CoA transferase | Gamma-butyrobetainyl-CoA + L-Carnitine <-> Gamma-butyrobetaine + L-Carnitinyl-CoA | cytosol | 2.8.3.21 | - | -
CRNCDH: Carnityl-CoA dehydratse | L-Carnitinyl-CoA <-> H2O + Crotonobetainyl-CoA | cytosol | 4.2.1.149 | - | -
CYTBO3: Cytochrome oxidase bo3 (ubiquinol-8: 2.5 protons) | 2.5 H+ [cytosol] + 0.5 O2 [cytosol] + Ubiquinol-8 [cytosol] -> 2.5 H+ [extraorganism] + H2O [cytosol] + Ubiquinone-8 [cytosol] | several | - | - | -
GLCDe: Glucose dehydrogenase (ubiquinone-8 as acceptor) | glc-D [extraorganism] + H2O [extraorganism] + Ubiquinone-8 [cytosol] -> H+ [extraorganism] + D-Gluconate [extraorganism] + Ubiquinol-8 [cytosol] | several | - | - | -
LDH_D2: D-lactate dehydrogenase | lac-D + Ubiquinone-8 -> Pyruvate + Ubiquinol-8 | cytosol | - | - | -
POX: Pyruvate oxidase | H2O + Pyruvate + Ubiquinone-8 -> CO2 + Acetate + Ubiquinol-8 | cytosol | - | - | -
NADTRHD: NAD transhydrogenase | NAD+ + NADPH -> NADP+ + NADH | cytosol | 1.6.1.1, 1.6.1.2, 1.6.1.3 | - | -
SUCD4: Succinate dehyrdogenase | FADH2 + Ubiquinone-8 <-> FAD + Ubiquinol-8 | cytosol | - | - | -
THD2: NAD(P) transhydrogenase | 2 H+ [extraorganism] + NADH [cytosol] + NADP+ [cytosol] -> 2 H+ [cytosol] + NADPH [cytosol] + NAD+ [cytosol] | several | 1.6.1.1 | - | -
TRDR: Thioredoxin reductase (NADPH) | H+ + NADPH + Oxidized thioredoxin -> NADP+ + Reduced thioredoxin | cytosol | 1.6.4.5, 1.8.1.9 | - | -
DMSOR2: Dimethyl sulfoxide reductase (Demethylmenaquinol 8) | 2-Demethylmenaquinol 8 + Dimethyl sulfoxide -> Dimethyl sulfide + H2O + 2-Demethylmenaquinone 8 | cytosol | - | - | -
G3PD7: Glycerol-3-phosphate dehydrogenase (demethylmenaquinone-8) | 2-Demethylmenaquinone 8 + Glycerol 3-phosphate -> 2-Demethylmenaquinol 8 + Dihydroxyacetone phosphate | cytosol | 1.1.99.5 | - | -
TMAOR2e: Trimethylamine N-oxide reductase (demethylmenaquinol 8) | 2-Demethylmenaquinol 8 [cytosol] + H+ [extraorganism] + Trimethylamine N-oxide [extraorganism] -> Trimethylamine [extraorganism] + 2-Demethylmenaquinone 8 [cytosol] + H2O [extraorganism] | several | - | - | -
HYD3: Hydrogenase (Demethylmenaquinone-8: 2 protons) | 2-Demethylmenaquinone 8 [cytosol] + Hydrogen [cytosol] + 2 H+ [cytosol] -> 2-Demethylmenaquinol 8 [cytosol] + 2 H+ [extraorganism] | several | 1.18.99.1 | - | -
NADH8: NADH dehydrogenase (demethylmenaquinone-8 & 2.8 protons) | 2-Demethylmenaquinone 8 [cytosol] + 3.8 H+ [cytosol] + NADH [cytosol] -> 2-Demethylmenaquinol 8 [cytosol] + 2.8 H+ [extraorganism] + NAD+ [cytosol] | several | 1.6.5.3 | - | -
FDH3: Formate Dehydrogenase (menaquinone-8: 2 protons) | Formate [cytosol] + 3 H+ [cytosol] + Menaquinone 8 [cytosol] -> CO2 [cytosol] + 2 H+ [extraorganism] + Menaquinol 8 [cytosol] | several | 1.2.2.1 | - | -
NO3R2: Nitrate reductase (Menaquinol-8) | 2 H+ [cytosol] + Menaquinol 8 [cytosol] + Nitrate [cytosol] -> Nitrite [cytosol] + 2 H+ [extraorganism] + Menaquinone 8 [cytosol] + H2O [cytosol] | several | - | - | -
G3PD6: Glycerol-3-phosphate dehydrogenase (menaquinone-8) | Glycerol 3-phosphate + Menaquinone 8 -> Menaquinol 8 + Dihydroxyacetone phosphate | cytosol | - | - | -
TMAOR1e: Trimethylamine N-oxide reductase (menaquinol 8) | H+ [extraorganism] + Menaquinol 8 [cytosol] + Trimethylamine N-oxide [extraorganism] -> Trimethylamine [extraorganism] + Menaquinone 8 [cytosol] + H2O [extraorganism] | several | - | - | -
L_LACD3: L-Lactate dehydrogenase (menaquinone) | lac-L + Menaquinone 8 -> Pyruvate + Menaquinol 8 | cytosol | 1.1.2.3 | - | -
NADH10: NADH dehydrogenase (menaquinone-8 & 0 protons) | H+ + Menaquinone 8 + NADH -> Menaquinol 8 + NAD+ | cytosol | - | - | -
NADH7: NADH dehydrogenase (menaquinone-8 & 2 protons) | 3 H+ [cytosol] + Menaquinone 8 [cytosol] + NADH [cytosol] -> 2 H+ [extraorganism] + Menaquinol 8 [cytosol] + NAD+ [cytosol] | several | 1.6.5.3 | - | -